Membrane Lipid Metabolism in Achromobacter xylosoxidans
Subsystem of Achromobacter xylosoxidans GCA_001957055.1 (cristalzucsd/Achromobacter_xylosoxidans), a genome-scale metabolic model of Achromobacter xylosoxidans. It holds 43 reactions and 42 genes.
The model file names no subsystems; reactions are grouped by the subsystem or pathway that their identifiers have in BiGG, VMH, KEGG or MetaCyc, so a group may be only a fragment of its pathway.

- Stearoyl-CoA (n-C18:0CoA) + FAD <-> FADH2 + Trans-Octadec-2-enoyl-CoA in the cytoplasm. Acyl-CoA dehydrogenase (octadecanoyl-CoA), encoded by G_OMG77702__46__1. Rhea 40846, 47240; MetaNetX MNXR95317.
- (S)-3-Hydroxyoctadecanoyl-CoA <-> Trans-Octadec-2-enoyl-CoA + H2O in the cytoplasm. 3-hydroxyacyl-CoA dehydratase (3-hydroxyoctadecanoyl-CoA) (EC 4.2.1.134, 4.2.1.17), encoded by G_OMG78434__46__1 or G_OMG78433__46__1 or G_OMG83754__46__1 or G_OMG84637__46__1 or G_OMG76639__46__1 or G_OMG79806__46__1 or G_OMG82438__46__1 or G_OMG82995__46__1 or G_OMG86073__46__1 or G_OMG77704__46__1 or G_OMG77721__46__1 or G_OMG88836__46__1. MetaNetX MNXR97893.
- Octadecenoyl-CoA (n-C18:1CoA) <-> Trans-Octadec-2-enoyl-CoA in the cytoplasm. 3-cis-2-trans-enoyl-CoA isomerase (EC 5.3.3.8), encoded by G_OMG77704__46__1. MetaNetX MNXR96942.
- Dodecanoyl-CoA (n-C12:0CoA) + FAD <-> FADH2 + Trans-Dodec-2-enoyl-CoA in the cytoplasm. Acyl-CoA dehydrogenase (dodecanoyl-CoA) (EC 1.3.99.3, 1.3.99.-, 1.3.3.6, 1.3.8.8, 1.3.8.7), encoded by G_OMG76641__46__1 or G_OMG82997__46__1 or G_OMG75869__46__1. Rhea 47298, 47296; KEGG R03857; MetaNetX MNXR95299.
- (S)-3-Hydroxydodecanoyl-CoA <-> H2O + Trans-Dodec-2-enoyl-CoA in the cytoplasm. 3-hydroxyacyl-CoA dehydratase (3-hydroxydodecanoyl-CoA) (EC 4.2.1.17, 4.2.1.74), encoded by G_OMG78434__46__1 or G_OMG78433__46__1 or G_OMG83754__46__1 or G_OMG84637__46__1 or G_OMG76639__46__1 or G_OMG79806__46__1 or G_OMG82438__46__1 or G_OMG82995__46__1 or G_OMG86073__46__1 or G_OMG77704__46__1 or G_OMG77721__46__1 or G_OMG88836__46__1. Rhea 31078, 31075; KEGG R04170; MetaNetX MNXR97890.
- Octanoyl-CoA (n-C8:0CoA) + FAD <-> FADH2 + Trans-Oct-2-enoyl-CoA in the cytoplasm. Acyl-CoA dehydrogenase (octanoyl-CoA) (EC 1.3.99.3, 1.3.99.-, 1.3.3.6, 1.3.8.8, 1.3.8.7), encoded by G_OMG76641__46__1 or G_OMG82997__46__1 or G_OMG75869__46__1. Rhea 48182, 30945; KEGG R03777; MetaNetX MNXR95304.
- (S)-3-Hydroxyoctanoyl-CoA <-> H2O + Trans-Oct-2-enoyl-CoA in the cytoplasm. 3-hydroxyacyl-CoA dehydratase (3-hydroxyoctanoyl-CoA) (EC 4.2.1.17, 4.2.1.74), encoded by G_OMG78434__46__1 or G_OMG78433__46__1 or G_OMG78433__46__1 or G_OMG83754__46__1 or G_OMG83754__46__1 or G_OMG83754__46__1 or G_OMG79806__46__1 or G_OMG79806__46__1 or G_OMG82995__46__1 or G_OMG77704__46__1 or G_OMG77706__46__1 or G_OMG77721__46__1 or G_OMG88836__46__1. Rhea 31202, 31200; KEGG R04746; MetaNetX MNXR97888.
- Hexanoyl-CoA (n-C6:0CoA) + FAD <-> FADH2 + Trans-Hex-2-enoyl-CoA in the cytoplasm. Acyl-CoA dehydrogenase (hexanoyl-CoA) (EC 1.3.99.3), encoded by G_OMG77702__46__1. MetaNetX MNXR95303.
- (S)-3-Hydroxyhexanoyl-CoA <-> Trans-Hex-2-enoyl-CoA + H2O in the cytoplasm. 3-hydroxyacyl-CoA dehydratase (3-hydroxyhexanoyl-CoA) (EC 4.2.1.17, 4.2.1.74), encoded by G_OMG78434__46__1 or G_OMG78433__46__1 or G_OMG78433__46__1 or G_OMG83754__46__1 or G_OMG83754__46__1 or G_OMG83754__46__1 or G_OMG79806__46__1 or G_OMG79806__46__1 or G_OMG82995__46__1 or G_OMG77704__46__1 or G_OMG77706__46__1 or G_OMG77721__46__1 or G_OMG88836__46__1. Rhea 30548, 30547; KEGG R04749; MetaNetX MNXR97886.
- Decanoyl-CoA (n-C10:0CoA) + FAD <-> FADH2 + Trans-Dec-2-enoyl-CoA in the cytoplasm. Acyl-CoA dehydrogenase (decanoyl-CoA) (EC 1.3.99.3), encoded by G_OMG77702__46__1. MetaNetX MNXR95298.
- (S)-3-Hydroxydecanoyl-CoA <-> Trans-Dec-2-enoyl-CoA + H2O in the cytoplasm. 3-hydroxyacyl-CoA dehydratase (3-hydroxydecanoyl-CoA) (EC 4.2.1.17, 4.2.1.74), no gene assigned. Rhea 31193, 31191; KEGG R04744; MetaNetX MNXR97889.
- Tetradecanoyl-CoA (n-C14:0CoA) + FAD <-> FADH2 + Trans-Tetradec-2-enoyl-CoA in the cytoplasm. Acyl-CoA dehydrogenase (tetradecanoyl-CoA) (EC 1.3.99.3, 1.3.8.9, 1.3.99.-, 1.3.3.6, 1.3.8.8, 1.3.8.7), encoded by G_OMG76641__46__1 or G_OMG82997__46__1 or G_OMG75869__46__1. Rhea 28361, 28358; KEGG R03990; MetaNetX MNXR95300.
- (S)-3-Hydroxytetradecanoyl-CoA <-> H2O + Trans-Tetradec-2-enoyl-CoA in the cytoplasm. 3-hydroxyacyl-CoA dehydratase (3-hydroxytetradecanoyl-CoA) (EC 4.2.1.17, 4.2.1.74), no gene assigned. Rhea 31173, 31171; KEGG R04740; MetaNetX MNXR97891.
- Tetradecenoyl-CoA (n-C14:1CoA) <-> Trans-Tetradec-2-enoyl-CoA in the cytoplasm. 3-cis-2-trans-enoyl-CoA isomerase (EC 5.3.3.8), encoded by G_OMG77704__46__1. MetaNetX MNXR96940.
- H+ + 3-Oxooctadecanoyl-CoA + NADH <-> (S)-3-Hydroxyoctadecanoyl-CoA + NAD+ in the cytoplasm. 3-hydroxyacyl-CoA dehydrogenase (3-oxooctadecanoyl-CoA), peroxisomal (EC 1.1.1.35), encoded by G_OMG78428__46__1 or G_OMG79795__46__1 or G_OMG77706__46__1 or G_OMG75832__46__1. MetaNetX MNXR100549.
- 3-Oxooctadecanoyl-CoA + CoA <-> Acetyl-CoA + Palmitoyl-CoA (n-C16:0CoA) in the cytoplasm. Acetyl-CoA acyltransferase (hexadecanoyl-CoA), (r), encoded by G_OMG77703__46__1 or G_OMG78212__46__1. Rhea 35282, 35280; MetaNetX MNXR95204.
- Acetyl-CoA + ATP + Bicarbonate -> H+ + ADP + Phosphate + Malonyl CoA in the cytoplasm. Acetyl-CoA carboxylase (EC 6.4.1.2), encoded by (G_OMG87228__46__1 and G_OMG80508__46__1) or G_OMG81009__46__1 or G_OMG78628__46__1. Rhea 11308, 11311; KEGG R00742; MetaNetX MNXR95219.
- Malonyl CoA + Acyl carrier protein <-> Malonyl-[acyl-carrier protein] + CoA in the cytoplasm. Malonyl-CoA-ACP transacylase (EC 2.3.1.85, 2.3.1.86, 2.3.1.0, 2.3.1.39, 2.3.1.-), encoded by G_OMG87215__46__1. KEGG R01626; MetaNetX MNXR101421.
- H+ + Acetyl-ACP + Malonyl-[acyl-carrier protein] -> Acetoacetyl-ACP + CO2 + Acyl carrier protein in the cytoplasm. Beta-ketoacyl-ACP synthase (EC 2.3.1.180, 2.3.1.85, 2.3.1.86, 2.3.1.179, 2.3.1.-, 2.3.1.41), encoded by G_OMG87212__46__1. KEGG R04355; MetaNetX MNXR100912.
- Acetyl-CoA + Acyl carrier protein <-> Acetyl-ACP + CoA in the cytoplasm. Acetyl-CoA ACP transacylase (EC 2.3.1.180, 2.3.1.85, 2.3.1.86, 2.3.1.179, 2.3.1.-, 2.3.1.38, 2.3.1.41), encoded by G_OMG87212__46__1 or G_OMG87216__46__1 or G_OMG79663__46__1. KEGG R01624; MetaNetX MNXR95376.
- H+ + Malonyl-[acyl-carrier protein] -> Acetyl-ACP + CO2 in the cytoplasm. Malonyl-ACP decarboxylase (EC 4.1.1.87), encoded by G_OMG87212__46__1. KEGG R09482; MetaNetX MNXR101327.
- H+ + Acetyl-CoA + Malonyl-[acyl-carrier protein] -> Acetoacetyl-ACP + CoA + CO2 in the cytoplasm. Beta-ketoacyl-ACP synthase (2) (EC 2.3.1.180), encoded by G_OMG87216__46__1. KEGG R10707; MetaNetX MNXR100913.
- Acetyl-CoA + Tetradecanoyl-CoA (n-C14:0CoA) <-> 3-Oxohexadecanoyl-CoA + CoA in the cytoplasm. Acetyl-CoA C-acyltransferase (tetradecanoyl-CoA) (r) (EC 2.3.1.9, 2.3.1.16, 2.3.1.155), encoded by G_OMG77174__46__1 or G_OMG79832__46__1 or G_OMG82996__46__1 or G_OMG86079__46__1 or G_OMG78044__46__1 or G_OMG78038__46__1 or G_OMG77703__46__1 or G_OMG77707__46__1 or G_OMG75870__46__1 or G_OMG78212__46__1. Rhea 18163, 18164; KEGG R03991; MetaNetX MNXR95203.
- 3-Oxohexadecanoyl-CoA + H+ + NADH <-> NAD+ + (S)-3-Hydroxyhexadecanoyl-CoA in the cytoplasm. 3-hydroxyacyl-CoA dehydrogenase (3-oxohexadecanoyl-CoA) (EC 1.1.1.35, 1.1.1.211), encoded by G_OMG78428__46__1 or G_OMG79795__46__1 or G_OMG82995__46__1 or G_OMG82995__46__1 or G_OMG77706__46__1 or G_OMG75832__46__1. Rhea 31161, 31160; KEGG R04737; MetaNetX MNXR100548.
- (S)-3-Hydroxyhexadecanoyl-CoA <-> H2O + Trans-Hexadec-2-enoyl-CoA in the cytoplasm. 3-hydroxyacyl-CoA dehydratase (3-hydroxyhexadecanoyl-CoA) (EC 4.2.1.17, 4.2.1.74), encoded by G_OMG77704__46__1. Rhea 31163, 31166; KEGG R04738; MetaNetX MNXR97892.
- Palmitoyl-CoA (n-C16:0CoA) + FAD <-> FADH2 + Trans-Hexadec-2-enoyl-CoA in the cytoplasm. Acyl-CoA dehydrogenase (hexadecanoyl-CoA) (EC 1.3.99.3, 1.3.8.9, 1.3.99.-, 1.3.3.6, 1.3.8.8, 1.3.8.7), encoded by G_OMG76641__46__1 or G_OMG82997__46__1 or G_OMG75869__46__1. Rhea 43449, 30748; KEGG R01279; MetaNetX MNXR95301.
- Hexadecenoyl-CoA (n-C16:1CoA) <-> Trans-Hexadec-2-enoyl-CoA in the cytoplasm. 3-cis-2-trans-enoyl-CoA isomerase (EC 5.3.3.8), encoded by G_OMG77704__46__1. MetaNetX MNXR96941.
- Acetyl-CoA + Butanoyl-CoA <-> 3-Oxohexanoyl-CoA + CoA in the cytoplasm. Acetyl-CoA C-acyltransferase (butanoyl-CoA) (r) (EC 2.3.1.9, 2.3.1.16), encoded by G_OMG77174__46__1 or G_OMG79832__46__1 or G_OMG82996__46__1 or G_OMG86079__46__1 or G_OMG78044__46__1 or G_OMG78038__46__1 or G_OMG77703__46__1 or G_OMG77707__46__1 or G_OMG75870__46__1 or G_OMG78212__46__1. Rhea 31114, 31113; KEGG R01177; MetaNetX MNXR95196.
- H+ + 3-Oxohexanoyl-CoA + NADH <-> NAD+ + (S)-3-Hydroxyhexanoyl-CoA in the cytoplasm. 3-hydroxyacyl-CoA dehydrogenase (3-oxohexanoyl-CoA) (EC 1.1.1.35, 1.1.1.211), encoded by G_OMG78428__46__1 or G_OMG79795__46__1 or G_OMG77706__46__1 or G_OMG75832__46__1. Rhea 31145, 31144; KEGG R04748; MetaNetX MNXR100543.
- Acetyl-CoA + Hexanoyl-CoA (n-C6:0CoA) <-> 3-Oxooctanoyl-CoA + CoA in the cytoplasm. Acetyl-CoA C-acyltransferase (hexanoyl-CoA) (r) (EC 2.3.1.9), encoded by G_OMG78212__46__1. MetaNetX MNXR95197.
- H+ + 3-Oxooctanoyl-CoA + NADH <-> NAD+ + (S)-3-Hydroxyoctanoyl-CoA in the cytoplasm. 3-hydroxyacyl-CoA dehydrogenase (3-oxooctanoyl-CoA) (EC 1.1.1.35, 1.1.1.211), encoded by G_OMG78428__46__1 or G_OMG79795__46__1 or G_OMG82995__46__1 or G_OMG77704__46__1 or G_OMG77706__46__1 or G_OMG75832__46__1. Rhea 31196, 31198; KEGG R04745; MetaNetX MNXR100544.
- Acetyl-CoA + Octanoyl-CoA (n-C8:0CoA) <-> 3-Oxodecanoyl-CoA + CoA in the cytoplasm. Acetyl-CoA C-acyltransferase (octanoyl-CoA) (r) (EC 2.3.1.9, 2.3.1.16), encoded by G_OMG77174__46__1 or G_OMG79832__46__1 or G_OMG82996__46__1 or G_OMG86079__46__1 or G_OMG78044__46__1 or G_OMG78038__46__1 or G_OMG77703__46__1 or G_OMG77707__46__1 or G_OMG75870__46__1 or G_OMG78212__46__1. Rhea 31087, 31089; KEGG R03778; MetaNetX MNXR95198.
- H+ + 3-Oxodecanoyl-CoA + NADH <-> NAD+ + (S)-3-Hydroxydecanoyl-CoA in the cytoplasm. 3-hydroxyacyl-CoA dehydrogenase (3-oxodecanoyl-CoA) (EC 1.1.1.35, 1.1.1.211), encoded by G_OMG78428__46__1 or G_OMG79795__46__1 or G_OMG82995__46__1 or G_OMG82995__46__1 or G_OMG77706__46__1 or G_OMG75832__46__1. Rhea 31190, 31187; KEGG R04743; MetaNetX MNXR100545.
- Acetyl-CoA + Decanoyl-CoA (n-C10:0CoA) <-> 3-Oxododecanoyl-CoA + CoA in the cytoplasm. Acetyl-CoA C-acyltransferase (decanoyl-CoA) (r) (EC 2.3.1.9), encoded by G_OMG78212__46__1. MetaNetX MNXR95199.
- H+ + 3-Oxododecanoyl-CoA + NADH <-> NAD+ + (S)-3-Hydroxydodecanoyl-CoA in the cytoplasm. 3-hydroxyacyl-CoA dehydrogenase (3-oxododecanoyl-CoA) (EC 1.1.1.35, 1.1.1.211), encoded by G_OMG78428__46__1 or G_OMG79795__46__1 or G_OMG82995__46__1 or G_OMG82995__46__1 or G_OMG77706__46__1 or G_OMG75832__46__1. Rhea 31182, 31181; KEGG R04741; MetaNetX MNXR100546.
- Acetyl-CoA + Dodecanoyl-CoA (n-C12:0CoA) <-> 3-Oxotetradecanoyl-CoA + CoA in the cytoplasm. Acetyl-CoA C-acyltransferase (dodecanoyl-CoA) (r) (EC 2.3.1.9, 2.3.1.16), encoded by G_OMG77174__46__1 or G_OMG79832__46__1 or G_OMG82996__46__1 or G_OMG86079__46__1 or G_OMG78044__46__1 or G_OMG78038__46__1 or G_OMG77703__46__1 or G_OMG77707__46__1 or G_OMG75870__46__1 or G_OMG78212__46__1. Rhea 31093, 31094; KEGG R03858; MetaNetX MNXR95201.
- H+ + 3-Oxotetradecanoyl-CoA + NADH <-> NAD+ + (S)-3-Hydroxytetradecanoyl-CoA in the cytoplasm. 3-hydroxyacyl-CoA dehydrogenase (3-oxotetradecanoyl-CoA) (EC 1.1.1.35, 1.1.1.211), encoded by G_OMG78428__46__1 or G_OMG79795__46__1 or G_OMG82995__46__1 or G_OMG82995__46__1 or G_OMG77706__46__1 or G_OMG75832__46__1. Rhea 31169, 31167; KEGG R04739; MetaNetX MNXR100547.
- 2 Acetyl-CoA <-> Acetoacetyl-CoA + CoA in the cytoplasm. Acetyl-CoA C-acetyltransferase (EC 2.3.1.9), encoded by G_OMG78212__46__1. Rhea 21038, 21037; KEGG R00238; MetaNetX MNXR95194.
- H+ + Acetoacetyl-CoA + NADH <-> (S)-3-Hydroxybutanoyl-CoA + NAD+ in the cytoplasm. 3-hydroxyacyl-CoA dehydrogenase (acetoacetyl-CoA) (EC 1.1.1.35), encoded by G_OMG78428__46__1 or G_OMG79795__46__1 or G_OMG77706__46__1 or G_OMG75832__46__1 or G_OMG82995__46__1 or G_OMG78199__46__1 or G_OMG77704__46__1. Rhea 30801, 30802; KEGG R01975; MetaNetX MNXR100541.
- (S)-3-Hydroxybutanoyl-CoA <-> H2O + Crotonoyl-CoA in the cytoplasm. 3-hydroxyacyl-CoA dehydratase (3-hydroxybutanoyl-CoA) (EC 4.2.1.150, 4.2.1.17, 4.2.1.55), encoded by G_OMG78434__46__1 or G_OMG78433__46__1 or G_OMG78433__46__1 or G_OMG83754__46__1 or G_OMG83754__46__1 or G_OMG83754__46__1 or G_OMG79806__46__1 or G_OMG79806__46__1 or G_OMG82995__46__1 or G_OMG77704__46__1 or G_OMG77706__46__1 or G_OMG77721__46__1 or G_OMG88836__46__1. Rhea 26559, 26558; KEGG R03026; MetaNetX MNXR97883.
- FADH2 + Crotonoyl-CoA -> Butanoyl-CoA + FAD in the cytoplasm. Acyl-CoA dehydrogenase (butanoyl-CoA), encoded by G_OMG82233__46__1.
- Butanoyl-CoA + FAD -> FADH2 + Crotonoyl-CoA in the cytoplasm. Acyl-CoA dehydrogenase (butanoyl-CoA) (EC 1.3.99.3, 1.3.8.1, 1.3.99.-, 1.3.3.6, 1.3.8.7), encoded by G_OMG82233__46__1 or G_OMG75868__46__1. Rhea 24006, 30733; KEGG R01175; MetaNetX MNXR95302.
- Acetyl-CoA + Oxalate <-> Acetate + Oxalyl-CoA in the cytoplasm. Acetyl-CoA:oxalate CoA-transferase, encoded by G_OMG78429__46__1.